AGORA2 Staphylococcus aureus M1320: Unassigned
Organism: Staphylococcus aureus M1320
5 reactions and 4 genes.

1. Propanoate:CoA ligase (AMP-forming) irreversible (r0318i)
   ATP + H+ + Propionate → Propinol adenylate + Diphosphate  (cytosol)
   Genes: U7Q_RS10145

2. Propinol Adenylate:Coa Ligase (AMP-Forming) Ec:6.2.1.17 Ec:6.2.1.1 (r0220)
   Propinol adenylate + CoA ⇌ AMP + H+ + Propanoyl-CoA  (cytosol)
   Genes: U7Q_RS10145

3. ATP:(R)-Glycerate 3-Phosphotransferase Ec:2.7.1.31 (r0339)
   ATP + D-glycerate → 3-Phospho-D-glycerate + ADP + H+  (cytosol)
   Genes: U7Q_RS13875 or U7Q_RS05390

4. Isocitrate:NADP+ Oxidoreductase (Decarboxylating) Ec:1.1.1.42 (r0422)
   Isocitrate + NADP+ ⇌ oxalatosuccinate(3-) + H+ + NADPH  (cytosol)
   Genes: U7Q_RS09955

5. Oxalosuccinate:NADP+ Oxidoreductase (Decarboxylating) Ec:1.1.1.42 (r0082)
   oxalatosuccinate(3-) + H+ → 2-Oxoglutarate + CO2  (cytosol)
   Genes: U7Q_RS09955

Genes: U7Q_RS09955, U7Q_RS10145, U7Q_RS13875, U7Q_RS05390